Starch and sucrose metabolism in Lactobacillus crispatus
Subsystem of Lactobacillus crispatus strain UMNLC20 (Tjmoutinho/Lactobacillus), a genome-scale metabolic model of Lactobacillus crispatus. It holds 11 reactions and 10 genes.
The model file names no subsystems; reactions are grouped by the subsystem or pathway that their identifiers have in BiGG, VMH, KEGG or MetaCyc, so a group may be only a fragment of its pathway.

reaction | equation | compartment | EC | gene rule | PMID
alpha,alpha-Trehalose:orthophosphate beta-D-glucosyltransferase | Phosphate + TRHL <-> D-Glucose + beta-D-Glucose 1-phosphate | cytosol | 2.4.1.64 | 47770__SBML_DOTTSBML_DOT__peg_._1559 | -
Maltose:phosphate 1-beta-D-glucosyltransferase | Phosphate + Maltose <-> D-Glucose + beta-D-Glucose 1-phosphate | cytosol | 2.4.1.8 | 47770__SBML_DOTTSBML_DOT__peg_._1559 | -
alpha,alpha-Trehalose-6-phosphate phosphoglucohydrolase | H2O + Trehalose 6-phosphate <-> D-Glucose + D-glucose-6-phosphate | cytosol | 3.2.1.122, 3.2.1.93 | 47770__SBML_DOTTSBML_DOT__peg_._1351 | -
Maltodextrin glucosidase (maltotriose) | H2O + Amylotriose <-> D-Glucose + Maltose | cytosol | 2.4.1.8, 3.2.1.20 | 47770__SBML_DOTTSBML_DOT__peg_._1561 | -
maltose glucohydrolase | H2O + Maltose -> 2 D-Glucose | cytosol | 3.2.1.20 | 47770__SBML_DOTTSBML_DOT__peg_._1561 or 47770__SBML_DOTTSBML_DOT__peg_._1303 | -
beta-D-Glucose 1-phosphate 1,6-phosphomutase | beta-D-Glucose 1-phosphate <-> beta-D-Glucose 6-phosphate | cytosol | 5.4.2.6 | 47770__SBML_DOTTSBML_DOT__peg_._1558 or 47770__SBML_DOTTSBML_DOT__peg_._1558 | -
cellobiose glucohydrolase | H2O + CELB -> 2 beta-D-Glucose | cytosol | 3.2.1.21 | 47770__SBML_DOTTSBML_DOT__peg_._338 or 47770__SBML_DOTTSBML_DOT__peg_._961 | -
Maltose-6'-phosphate 6-phosphoglucohydrolase | H2O + maltose-6-phosphate -> D-Glucose + D-glucose-6-phosphate | cytosol | 3.2.1.122 | 47770__SBML_DOTTSBML_DOT__peg_._1696 | -
cellobiose glucohydrolase | H2O + CELB -> 2 D-Glucose | cytosol | 3.2.1.21, 3.2.1.74 | 47770__SBML_DOTTSBML_DOT__peg_._338 or 47770__SBML_DOTTSBML_DOT__peg_._961 | -
sucrose:phosphate alpha-D-glucosyltransferase | Phosphate + Sucrose <-> D-Fructose + Glucose-1-phosphate | cytosol | 2.4.1.7 | 47770__SBML_DOTTSBML_DOT__peg_._1974 | -
3-phospho-D-glyceroyl-phosphate:alpha-D-glucose-1-phosphate 6-phosphotransferase | H+ + Glucose-1-phosphate + 1,3-Bisphospho-D-glycerate <-> 3-Phosphoglycerate + alpha-D-glucose-1,6-biphosphate | cytosol | 2.7.1.106 | 47770__SBML_DOTTSBML_DOT__peg_._598 | -

Genes: 47770__SBML_DOTTSBML_DOT__peg_._1561, 47770__SBML_DOTTSBML_DOT__peg_._1303, 47770__SBML_DOTTSBML_DOT__peg_._1559, 47770__SBML_DOTTSBML_DOT__peg_._338, 47770__SBML_DOTTSBML_DOT__peg_._961, 47770__SBML_DOTTSBML_DOT__peg_._598, 47770__SBML_DOTTSBML_DOT__peg_._1558, 47770__SBML_DOTTSBML_DOT__peg_._1351, 47770__SBML_DOTTSBML_DOT__peg_._1696, 47770__SBML_DOTTSBML_DOT__peg_._1974